blankName (saracardoso/Metabolic_Models): Glycine, serine and threonine metabolism
Organism: Homo sapiens
63 reactions and 50 genes.

reaction | equation | compartment | EC | gene rule | PMID
MAR00457 | ATP + glycerate -> 3-phospho-D-glycerate + ADP + H+ | cytosol | 2.7.1.31 | GLYCTK | 16753811, 216417, 2537226, 6252205
MAR03839 | 3-phospho-D-glycerate + NAD+ <-> 3-phosphonooxypyruvate + H+ + NADH | cytosol | 1.1.1.95 | PHGDH or UBAC2 | 14645240
MAR03841 | 3-phosphonooxypyruvate + glutamate <-> 3-phosphoserine + AKG | cytosol | 2.6.1.52 | PSAT1 | 12633500, 6089514
MAR03843 | 3-phosphoserine + H2O -> Pi + serine | cytosol | 3.1.3.3 | VPS29 or PSPH | 4307821
MAR03845 | serine + THF <-> 5,10-methylene-THF + glycine + H2O | cytosol | 2.1.2.1 | SHMT1 | 10762066, 6821365, 8505317
MAR03901 | glycine + SAM -> H+ + SAH + sarcosine | cytosol | 2.1.1.20 | GNMT | 9597750 Closed in the default model.
MAR04700 | formaldehyde + H+ + NADPH + sarcosine -> dimethylglycine + H2O + NADP+ | cytosol | 1.5.8.4 | PDPR or DMGDH | - Closed in the default model.
MAR04582 | arginine + glycine <-> guanidinoacetate + ornithine | cytosol | 2.1.4.1 | GATM | 15465786, 9148748
Formation of Hexanoyl-Glycine | glycine + hexanoyl-CoA -> CoA + H+ + Hexanoyl-Glycine | cytosol | 2.3.1.13 | GLYAT | 500826, 8283379, 22133302, 8725270 Closed in the default model.
Formation of Suberyl-Glycine | glycine + Suberyl Coenzyme A -> CoA + H+ + Suberyl-Glycine | cytosol | 2.3.1.13 | GLYAT | 2775902, 947635 Closed in the default model.
MAR03883 | serine -> H+ + NH3 + pyruvate | cytosol | 4.3.1.17, 4.3.1.19 | SDS or SDSL or SRR | 4433562 Closed in the default model.
MAR04198 | pyruvate + serine -> alanine + hydroxypyruvate | cytosol | 2.6.1.51 | AGXT | 10347152, 6469715
MAR04199 | H2O + N-acetyl-L-alanine <-> acetate + alanine | cytosol | 3.5.1.14 | ABHD14A-ACY1 or ACY1 | 9518469
MAR04200 | serine -> dehydroalanine + H2O | cytosol | 4.3.1.17, 4.3.1.19 | SDS or SDSL or SRR | 4433562
MAR03974 | dehydroalanine + H2O -> H+ + NH3 + pyruvate | cytosol | 4.3.1.17, 4.3.1.19 | SDS or SDSL or SRR | 15618015, 4156834 Closed in the default model.
MAR00460 | ATP + glycerate -> 3-phospho-D-glycerate + ADP + H+ | mitochondria | 2.7.1.31 | GLYCTK | 16753811, 216417, 2537226, 6252205
MAR03750 | CoA + H+ + isobutyrylglycine -> glycine + isobutyryl-CoA | mitochondria | 2.3.1.13 | GLYAT or GLYATL2 or GLYATL1 | 3707752 Closed in the default model.
MAR03771 | CoA + H+ + isovalerylglycine <-> glycine + isovaleryl-CoA | mitochondria | 2.3.1.13 | GLYAT or GLYATL2 or GLYATL1 | 3707752
MAR03782 | 2-methylbutyryl-CoA + glycine -> 2-methylbutyrylglycine + CoA + H+ | mitochondria | 2.3.1.13 | GLYAT or GLYATL2 or GLYATL1 | 3707752 Closed in the default model.
MAR04742 | glycine + H+ + succinyl-CoA -> 5-aminolevulinate + CO2 + CoA | mitochondria | 2.3.1.37 | ALAS1 or ALAS2 or CPNE7 | 7592562 Closed in the default model.
MAR04792 | 5,10-methylene-THF + glycine + H2O <-> serine + THF | mitochondria | 2.1.2.1 | SHMT2 | 10762066, 6821365, 8505317
MAR08434 | S-aminomethyldihydrolipoamide + THF -> 5,10-methylene-THF + dihydrolipoamide + H+ + NH3 | mitochondria | 1.8.1.4, 2.1.2.10 | DLD and GCSH and AMT and GLDC | -
MAR06409 | H+ + lipoamide + NADH <-> dihydrolipoamide + NAD+ | mitochondria | 1.8.1.4, 2.1.2.10 | DLD and GCSH and AMT and GLDC | 2643922
MAR08436 | S-aminomethyldihydrolipoylprotein + THF -> 5,10-methylene-THF + dihydrolipoylprotein + H+ + NH3 | mitochondria | 1.8.1.4, 2.1.2.10 | DLD and GCSH and AMT and GLDC | -
MAR08437 | H+ + lipoylprotein + NADH <-> dihydrolipoylprotein + NAD+ | mitochondria | 1.8.1.4, 2.1.2.10 | DLD and GCSH and AMT and GLDC | -
MAR08433 | glycine + H+ + lipoamide -> CO2 + S-aminomethyldihydrolipoamide | mitochondria | 1.8.1.4, 2.1.2.10 | DLD and GCSH and AMT and GLDC | -
MAR08435 | glycine + H+ + lipoylprotein -> CO2 + S-aminomethyldihydrolipoylprotein | mitochondria | 1.4.4.2 | DLD and GCSH and AMT and GLDC | -
Acetylation of Glycine | acetyl-CoA + glycine -> CoA + H+ + Acetyl-Glycine | mitochondria | - | - | 24816252
Formation of Propionyl-Glycine | glycine + propanoyl-CoA -> CoA + H+ + Propionyl-Glycine | mitochondria | 2.3.1.13 | GLYAT | - Closed in the default model.
Formation of Tiglylglycine | glycine + tiglyl-CoA -> CoA + H+ + Tiglyl Glycine | mitochondria | 2.3.1.13 | GLYAT | - Closed in the default model.
MAR03770 | 3-methylcrotonyl-CoA + FADH2 <-> FAD + isovaleryl-CoA | mitochondria | 1.3.8.5 | ACADSB | -
MAR03752 | FADH2 + methacrylyl-CoA <-> FAD + isobutyryl-CoA | mitochondria | 1.3.8.5 | ACADSB | -
MAR03772 | 3-methylcrotonoylglycine + CoA + H+ -> 3-methylcrotonyl-CoA + glycine | mitochondria | 2.3.1.13 | GLYAT or GLYATL2 or GLYATL1 | 657530, 11406611 Closed in the default model.
MAR03784 | 2-methylbutyryl-CoA + FAD <-> FADH2 + tiglyl-CoA | mitochondria | 1.3.8.5 | ACADSB | -
MAR03847 | CoA + L-2-amino-3-oxobutanoic acid -> acetyl-CoA + glycine | mitochondria | 2.3.1.29 | GCAT | - Closed in the default model.
Acetylation of Threonine | acetyl-CoA + threonine -> CoA + H+ + Acetyl-Threonine | mitochondria | - | - | 24816252 Closed in the default model.
Acetylation of Homoserine | acetyl-CoA + homoserine -> CoA + H+ + Acetylhomoserine | mitochondria | - | - | 24816252 Closed in the default model.
MAR03849 | H2O + O2 + sarcosine -> formaldehyde + glycine + H2O2 | peroxisome | 1.5.3.1, 1.5.99.1 | SARDH or PIPOX | - Closed in the default model.
MAR04789 | glycine + H2O + O2 -> glyoxalate + H+ + H2O2 + NH3 | peroxisome | 1.4.3.3 | DAO | - Closed in the default model.
MAR04791 | alanine + glyoxalate -> glycine + pyruvate | peroxisome | 2.6.1.44 | AGXT | - Closed in the default model.
MAR04467 | pyruvate + serine -> alanine + hydroxypyruvate | peroxisome | 2.6.1.51 | AGXT | - Closed in the default model.
MAR03852 | aminoacetone + H2O + O2 -> H+ + H2O2 + methylglyoxal + NH3 | cytosol | 1.4.3.21 | AOC3 | -
MAR03856 | H+ + methylglyoxal + NADH -> D-lactaldehyde + NAD+ | cytosol | 1.1.1.79, 1.1.1.81 | GRHPR | -
MAR03860 | H+ + L-2-amino-3-oxobutanoic acid -> aminoacetone + CO2 | mitochondria | - | - | - Closed in the default model.
MAR03939 | 2-amino-3-oxoadipate + CoA -> glycine + succinyl-CoA | mitochondria | 2.3.1.37 | ALAS1 or ALAS2 or CPNE7 | 7592562 Closed in the default model.
MAR04584 | ATP + creatine <-> ADP + creatine-phosphate + H+ | cytosol | 2.7.3.2 | CKM or CKMT2 or CKB or CKMT1A or CKMT1B | -
MAR04696 | choline + NAD+ -> betaine_aldehyde + H+ + NADH | cytosol | 1.1.99.1 | CHDH | -
MAR04697 | betaine_aldehyde + H2O + NAD+ -> betaine + 2 H+ + NADH | cytosol | 1.2.1.8 | ALDH7A1 | 10505788, 7646513
MAR04699 | betaine + homocysteine -> dimethylglycine + methionine | cytosol | 2.1.1.5 | BHMT2 or BHMT | -
MAR04698 | betaine_aldehyde + H2O + NADP+ -> betaine + 2 H+ + NADPH | cytosol | 1.2.1.8 | ALDH7A1 | 10505788, 7646513
MAR04788 | alanine + glyoxalate -> glycine + pyruvate | mitochondria | 2.6.1.44 | AGXT2 or AGXT | - Closed in the default model.
MAR08439 | dimethylglycine + FAD + H2O -> FADH2 + formaldehyde + sarcosine | mitochondria | 1.5.8.4 | DMGDH | - Closed in the default model.
MAR08441 | choline + FAD -> betaine_aldehyde + FADH2 | mitochondria | 1.1.99.1 | CHDH | -
MAR08440 | betaine_aldehyde + H2O + NAD+ -> betaine + 2 H+ + NADH | mitochondria | 1.2.1.8 | ALDH7A1 | -
MAR09718 | ATP + homoserine -> ADP + H+ + O-phospho-L-homoserine | cytosol | 2.7.1.39 | - | -
MAR09486 | H2O + O-phospho-L-homoserine -> Pi + threonine | cytosol | 4.2.3.1 | THNSL1 | -
MAR04284 | threonine -> acetaldehyde + glycine | cytosol | - | - | - Closed in the default model.
MAR04348 | threonine -> 2-oxobutyrate + H+ + NH3 | cytosol | 4.3.1.19 | SDS or SDSL | - Closed in the default model.
MAR08442 | 2-oxobutyrate + CoA + NAD+ -> CO2 + NADH + propanoyl-CoA | cytosol | 1.2.7.2 | - | - Closed in the default model.
MAR05392 | 6 ATP + 6 glutamate + THF -> 6 ADP + 6 H+ + 6 Pi + THF-hexaglutamate | cytosol | 6.3.2.17 | FPGS | 16859665, 2645826, 2695555, 7027025, 7142207
MAR05393 | 6 H2O + THF-hexaglutamate -> 6 glutamate + THF | cytosol | 3.4.19.9 | GGH | 12909365, 16859665
MAR07702 | glyoxalate + H+ + NADPH <-> glycolate + NADP+ | cytosol | 1.1.1.79, 1.1.1.81 | GRHPR | -
MAR07703 | glycolate + O2 -> glyoxalate + H2O2 | cytosol | 1.1.3.15 | HAO1 or HAO2 | - Closed in the default model.